Alanine and aspartate metabolism in Acinetobacter johnsonii SH046
Subsystem of AGORA 1.03 Acinetobacter johnsonii SH046, a genome-scale metabolic model of Acinetobacter johnsonii SH046. It holds 8 reactions and 14 genes.

reaction | equation | compartment | EC | gene rule | PMID
ALAR: Alanine Racemase | L-alanine <-> D-alanine | cytosol | 5.1.1.1 | 575586.4.peg.1416 or 575586.4.peg.872 | -
ALAALA: D-alanine--D-alanine ligase (EC 6.3.2.4) | 2 D-alanine + ATP -> ADP + D-Alanyl-D-alanine + H+ + phosphate | cytosol | - | unknown gene | -
DAAD: D-Amino acid dehydrogenase | D-alanine + FAD + H2O -> FADH2 + Ammonium + pyruvate | cytosol | 1.4.99.1 | g.2448.peg.3293 or g.2448.peg.961 | -
r0127: L-Asparagine Amidohydrolase / Cyanoamino Acid Metabolism / Nitrogen Metabolism Ec:3.5.1.1 Ec:3.5.1.38 | L-asparagine + H2O -> L-aspartate(1-) + Ammonium | cytosol | - | 575586.4.peg.1977 or 575586.4.peg.912 | -
ARGSS: Argininosuccinate Synthase | L-aspartate(1-) + ATP + L-citrulline -> AMP + N(omega)-(L-Arginino)succinate + H+ + Diphosphate | cytosol | 6.3.4.5 | 575586.4.peg.377 | -
ARGSL: Argininosuccinate Lyase | N(omega)-(L-Arginino)succinate <-> L-argininium(1+) + Fumarate | cytosol | 4.3.2.1 | 575586.4.peg.1783 | -
ASPT: L-aspartase | L-aspartate(1-) -> Fumarate + Ammonium | cytosol | 4.3.1.1 | 575586.4.peg.1280 | -
ASPTA: Aspartate Transaminase | 2-Oxoglutarate + L-aspartate(1-) <-> L-glutamate(1-) + Oxaloacetate | cytosol | 2.6.1.1 | 575586.4.peg.125 or 575586.4.peg.2666 or 575586.4.peg.268 or 575586.4.peg.2703 or 575586.4.peg.716 | -